A KEGG organism pathway
Organism: Wolbachia endosymbiont of Ceratosolen solmsi (Prokaryotes > Bacteria > Alphaproteobacteria > Wolbachia)
Derived from the reference map by orthology, which does not show that the pathway is active here.
Only part of this genome's gene assignments is listed here.

## Reactions
- L-Alanine => L-Alanyl-tRNA. ATP + L-Alanine + tRNA(Ala) <=> AMP + Diphosphate + L-Alanyl-tRNA (R03038, EC 6.1.1.7). Catalysed by alanyl-tRNA synthetase: alaS (HUB95_01310).
- L-Asparaginyl-tRNA(Asn) => L-Aspartyl-tRNA(Asn). L-Asparaginyl-tRNA(Asn) + L-Glutamate + Orthophosphate + ADP <=> L-Aspartyl-tRNA(Asn) + L-Glutamine + ATP + H2O (R04212, EC 6.3.5.6). Catalysed by aspartyl-tRNA(Asn)/glutamyl-tRNA(Gln) amidotransferase subunit A: gatA (HUB95_03660); aspartyl-tRNA(Asn)/glutamyl-tRNA(Gln) amidotransferase subunit B: gatB (HUB95_04490); aspartyl-tRNA(Asn)/glutamyl-tRNA(Gln) amidotransferase subunit C: gatC (HUB95_04875).
- Glutaminyl-tRNA => L-Glutamyl-tRNA(Gln). Glutaminyl-tRNA + L-Glutamate + Orthophosphate + ADP <=> L-Glutamyl-tRNA(Gln) + L-Glutamine + ATP + H2O (R03905, EC 6.3.5.7). Catalysed by aspartyl-tRNA(Asn)/glutamyl-tRNA(Gln) amidotransferase subunit A: gatA; aspartyl-tRNA(Asn)/glutamyl-tRNA(Gln) amidotransferase subunit B: gatB; aspartyl-tRNA(Asn)/glutamyl-tRNA(Gln) amidotransferase subunit C: gatC.
- L-Phenylalanine => L-Phenylalanyl-tRNA(Phe). ATP + L-Phenylalanine + tRNA(Phe) <=> AMP + Diphosphate + L-Phenylalanyl-tRNA(Phe) (R03660, EC 6.1.1.20). Catalysed by phenylalanyl-tRNA synthetase alpha chain: pheS (HUB95_04700).
- L-Serine => L-Seryl-tRNA(Ser). ATP + L-Serine + tRNA(Ser) <=> AMP + Diphosphate + L-Seryl-tRNA(Ser) (R03662, EC 6.1.1.11). Catalysed by seryl-tRNA synthetase: serS (HUB95_04900).
- L-Threonine => L-Threonyl-tRNA(Thr). ATP + L-Threonine + tRNA(Thr) <=> AMP + Diphosphate + L-Threonyl-tRNA(Thr) (R03663, EC 6.1.1.3). Catalysed by threonyl-tRNA synthetase: thrS (HUB95_00335).
- L-Tryptophan => L-Tryptophanyl-tRNA(Trp). ATP + L-Tryptophan + tRNA(Trp) <=> AMP + Diphosphate + L-Tryptophanyl-tRNA(Trp) (R03664, EC 6.1.1.2). Catalysed by tryptophanyl-tRNA synthetase: trpS (HUB95_01875).
- L-Aspartate => L-Aspartyl-tRNA(Asp). tRNA(Asp) + L-Aspartate + ATP <=> L-Aspartyl-tRNA(Asp) + Diphosphate + AMP (R05577, EC 6.1.1.12). Catalysed by aspartyl-tRNA synthetase: aspS (HUB95_03215).
- L-Serine => L-Seryl-tRNA(Sec). ATP + L-Serine + tRNA(Sec) <=> AMP + Diphosphate + L-Seryl-tRNA(Sec) (R08218, EC 6.1.1.11). Catalysed by seryl-tRNA synthetase: serS.

## Other genes on the map
- HUB95_03130: tRNA-Asp [K14221]
- HUB95_01070: tRNA-Glu [K14224]

Name of this pathway: Aminoacyl-tRNA biosynthesis - Wolbachia endosymbiont of Ceratosolen solmsi
KEGG pathway weno00970
Class: Genetic Information Processing > Translation
